Cardiolipin Biosynthesis CL(18:1(11Z)/18:1(9Z)/22:5(7Z,10Z,13Z,16Z,19Z)/18:0) (SMP0078852, PW079868)

Organism: Bos taurus
Category: Metabolic

Description
Cardiolipin (CL) is an important component of the inner mitochondrial membrane where it constitutes about 20% of the total lipid composition. It is essential for the optimal function of numerous enzymes that are involved in mitochondrial energy metabolism. (Wikipedia) Cardiolipin biosynthesis occurs mainly in the mitochondria, but there also exists an alternative synthesis route for CDP-diacylglycerol that takes place in the endoplasmic reticulum. This second route may supplement this pathway. All membrane-localized enzymes are coloured dark green in the image. First, dihydroxyacetone phosphate (or glycerone phosphate) from glycolysis is used by the cytosolic enzyme glycerol-3-phosphate dehydrogenase [NAD(+)] to synthesize sn-glycerol 3-phosphate. Second, the mitochondrial outer membrane enzyme glycerol-3-phosphate acyltransferase esterifies an acyl-group to the sn-1 position of sn-glycerol 3-phosphate to form 1-acyl-sn-glycerol 3-phosphate (lysophosphatidic acid or LPA). Third, the enzyme 1-acyl-sn-glycerol-3-phosphate acyltransferase converts LPA into phosphatidic acid (PA or 1,2-diacyl-sn-glycerol 3-phosphate) by esterifying an acyl-group to the sn-2 position of the glycerol backbone. PA is then transferred to the inner mitochondrial membrane to continue cardiolipin synthesis. Fourth, magnesium-dependent phosphatidate cytidylyltransferase catalyzes the conversion of PA into CDP-diacylglycerol. Fifth, CDP-diacylglycerol--glycerol-3-phosphate 3-phosphatidyltransferase synthesizes phosphatidylglycerophosphate (PGP). Sixth, phosphatidylglycerophosphatase and protein-tyrosine phosphatase dephosphorylates PGP to form phosphatidylglycerol (PG). Last, cardiolipin synthase catalyzes the synthesis of cardiolipin by transferring a phosphatidyl group from a second CDP-diacylglycerol to PG. It requires a divalent metal cation cofactor.

Steps
1. NADH + Dihydroxyacetone phosphate + Hydrogen Ion => NAD + Glycerol 3-phosphate; catalysed by Glycerol-3-phosphate dehydrogenase [NAD(+)], cytoplasmic (GPD1)
2. Glycerol 3-phosphate + cis-Vaccenoyl-CoA => Coenzyme A + LPA(18:1(11Z)/0:0); catalysed by Dihydroxyacetone phosphate acyltransferase (GNPAT)
3. Oleoyl-CoA + LPA(18:1(11Z)/0:0) => Coenzyme A + PA(18:1(11Z)/18:1(9Z)); catalysed by 1-acyl-sn-glycerol-3-phosphate acyltransferase delta (AGPAT4)
4. Transport: PA(18:1(11Z)/18:1(9Z)) [Mitochondrial Outer Membrane] => PA(18:1(11Z)/18:1(9Z)) [Mitochondrial Inner Membrane]
5. Cytidine triphosphate + PA(18:1(11Z)/18:1(9Z)) => CDP-DG(18:1(11Z)/18:1(9Z)) + Pyrophosphate; catalysed by Phosphatidate cytidylyltransferase 2 (CDS2); EC 2.7.7.41
6. CDP-DG(18:1(11Z)/18:1(9Z)) + Glycerol 3-phosphate => Cytidine monophosphate + PGP(18:1(11Z)/18:1(9Z)); catalysed by CDP-diacylglycerol--glycerol-3-phosphate 3-phosphatidyltransferase, mitochondrial (PGS1); EC 2.7.8.5
7. PGP(18:1(11Z)/18:1(9Z)) + Water => PG(18:1(11Z)/18:1(9Z)) + Phosphate; catalysed by Protein tyrosine phosphatase, mitochondrial 1 (PTPMT1)
8. CDP-DG(22:5(7Z,10Z,13Z,16Z,19Z)/18:0) + PG(18:1(11Z)/18:1(9Z)) => Cytidine monophosphate + CL(18:1(11Z)/18:1(9Z)/22:5(7Z,10Z,13Z,16Z,19Z)/18:0); catalysed by CRLS1 protein (CRLS1)

Linked pathways
Glycolysis via Dihydroxyacetone phosphate

Proteins
Glycerol-3-phosphate dehydrogenase [NAD(+)], cytoplasmic (GPD1, Q5EA88); Phosphatidate cytidylyltransferase 2 (CDS2, A0JNC1); Dihydroxyacetone phosphate acyltransferase (GNPAT, A4IF87); CDP-diacylglycerol--glycerol-3-phosphate 3-phosphatidyltransferase, mitochondrial (PGS1, Q2KJ28); CRLS1 protein (CRLS1, A5PJS7); Protein tyrosine phosphatase, mitochondrial 1 (PTPMT1, Q2NKZ7); 1-acyl-sn-glycerol-3-phosphate acyltransferase delta (AGPAT4, Q5E9R2)

Metabolites
CDP-DG(18:1(11Z)/18:1(9Z)); CDP-DG(22:5(7Z,10Z,13Z,16Z,19Z)/18:0); CL(18:1(11Z)/18:1(9Z)/22:5(7Z,10Z,13Z,16Z,19Z)/18:0); Coenzyme A; Cytidine monophosphate; Cytidine triphosphate; Dihydroxyacetone phosphate; Glycerol 3-phosphate; Hydrogen Ion; LPA(18:1(11Z)/0:0); NAD; NADH; Oleoyl-CoA; PA(18:1(11Z)/18:1(9Z)); PG(18:1(11Z)/18:1(9Z)); PGP(18:1(11Z)/18:1(9Z)); Phosphate; Pyrophosphate; Water; cis-Vaccenoyl-CoA